# Lipoic acid metabolism - Providencia stuartii BE2467
KEGG pathway psta00785
Organism: Providencia stuartii BE2467 (Prokaryotes > Bacteria > Enterobacteria > Providencia)
Genes are placed on KEGG's reference pathway by orthology. The organism may not use every step.
Only part of this genome's gene assignments is listed here.
Class: Metabolism > Metabolism of cofactors and vitamins

Pyruvate oxidation, pyruvate => acetyl-CoA (module M00307, complete in this genome):
1) Pyruvate + Thiamin diphosphate => 2-(alpha-Hydroxyethyl)thiamine diphosphate. Pyruvate + Thiamin diphosphate <=> 2-(alpha-Hydroxyethyl)thiamine diphosphate + CO2 (R00014, EC 1.2.4.1). Catalysed by pyruvate dehydrogenase E1 component: BGK56_07000.
2) 2-(alpha-Hydroxyethyl)thiamine diphosphate + Enzyme N6-(lipoyl)lysine <=> [Dihydrolipoyllysine-residue acetyltransferase] S-acetyldihydrolipoyllysine + Thiamin diphosphate (R03270, EC 1.2.4.1). Catalysed by pyruvate dehydrogenase E1 component: BGK56_07000.
3) [Dihydrolipoyllysine-residue acetyltransferase] S-acetyldihydrolipoyllysine => Acetyl-CoA + Enzyme N6-(dihydrolipoyl)lysine. Acetyl-CoA + Enzyme N6-(dihydrolipoyl)lysine <=> CoA + [Dihydrolipoyllysine-residue acetyltransferase] S-acetyldihydrolipoyllysine (R02569, EC 2.3.1.12). Catalysed by pyruvate dehydrogenase E2 component (dihydrolipoyllysine-residue acetyltransferase): aceF (BGK56_06995).
Alternative to steps 1-3: Pyruvate => Acetyl-CoA. Pyruvate + CoA + NAD+ <=> Acetyl-CoA + CO2 + NADH + H+ (R00209, EC 1.2.1.104). Catalysed by pyruvate dehydrogenase E1 component: BGK56_07000; dihydrolipoyl dehydrogenase: BGK56_06990; pyruvate dehydrogenase E2 component (dihydrolipoyllysine-residue acetyltransferase): aceF.
4) Enzyme N6-(dihydrolipoyl)lysine <=> Enzyme N6-(lipoyl)lysine. Enzyme N6-(dihydrolipoyl)lysine + NAD+ <=> Enzyme N6-(lipoyl)lysine + NADH + H+ (R07618, EC 1.8.1.4). Catalysed by dihydrolipoyl dehydrogenase: BGK56_06990.

Lipoic acid biosynthesis, plants and bacteria, octanoyl-ACP => dihydrolipoyl-E2/H (module M00881, complete in this genome):
1) Octanoyl-[acp] => [Lipoyl-carrier protein E2]-N6-octanoyl-L-lysine. Octanoyl-[acp] + Lipoyl-carrier protein E2 <=> [Lipoyl-carrier protein E2]-N6-octanoyl-L-lysine + Acyl-carrier protein (R12427, EC 2.3.1.181). Catalysed by lipoyl(octanoyl) transferase: BGK56_18125.
2) [Lipoyl-carrier protein E2]-N6-octanoyl-L-lysine => Enzyme N6-(dihydrolipoyl)lysine. [Lipoyl-carrier protein E2]-N6-octanoyl-L-lysine + [Fe-S] cluster scaffold protein carrying a [4Fe-4S]2+ cluster + 2 S-Adenosyl-L-methionine + 2 Reduced [2Fe-2S] ferredoxin + 8 H+ <=> Enzyme N6-(dihydrolipoyl)lysine + [Fe-S] cluster scaffold protein + 2 Hydrogen sulfide + 4 Fe2+ + 2 L-Methionine + 2 5'-Deoxyadenosine + 2 Oxidized [2Fe-2S] ferredoxin (R12423, EC 2.8.1.8). Catalysed by lipoyl synthase: BGK56_18120.
3) From the substrate of step 1: Octanoyl-[acp] => [Glycine cleavage system H]-N6-octanoyl-L-lysine. Octanoyl-[acp] + Glycine cleavage system H <=> [Glycine cleavage system H]-N6-octanoyl-L-lysine + Acyl-carrier protein (R12428, EC 2.3.1.181). Catalysed by lipoyl(octanoyl) transferase: BGK56_18125.
4) [Glycine cleavage system H]-N6-octanoyl-L-lysine => Dihydrolipoylprotein. [Glycine cleavage system H]-N6-octanoyl-L-lysine + [Fe-S] cluster scaffold protein carrying a [4Fe-4S]2+ cluster + 2 S-Adenosyl-L-methionine + 2 Reduced [2Fe-2S] ferredoxin + 8 H+ <=> Dihydrolipoylprotein + [Fe-S] cluster scaffold protein + 2 Hydrogen sulfide + 4 Fe2+ + 2 L-Methionine + 2 5'-Deoxyadenosine + 2 Oxidized [2Fe-2S] ferredoxin (R12424, EC 2.8.1.8). Catalysed by lipoyl synthase: BGK56_18120.

Glycine cleavage system (module M00621, complete in this genome):
1) Glycine + Lipoylprotein <=> [Protein]-S8-aminomethyldihydrolipoyllysine + CO2 (R03425, EC 1.4.4.2). Catalysed by glycine cleavage system P protein (glycine dehydrogenase): BGK56_06830.
2) [Protein]-S8-aminomethyldihydrolipoyllysine + Tetrahydrofolate <=> Dihydrolipoylprotein + 5,10-Methylenetetrahydrofolate + Ammonia (R04125, EC 2.1.2.10). Catalysed by glycine cleavage system T protein (aminomethyltransferase): gcvT (BGK56_06840).
3) Dihydrolipoylprotein <=> Lipoylprotein. Dihydrolipoylprotein + NAD+ <=> Lipoylprotein + NADH + H+ (R03815, EC 1.8.1.4). Catalysed by dihydrolipoyl dehydrogenase: BGK56_06990.
4) From the substrate of step 2: Glycine + Tetrahydrofolate => Ammonia + 5,10-Methylenetetrahydrofolate. Glycine + Tetrahydrofolate + NAD+ <=> 5,10-Methylenetetrahydrofolate + Ammonia + CO2 + NADH + H+ (R01221, EC 1.4.1.27). Catalysed by glycine cleavage system P protein (glycine dehydrogenase): BGK56_06830; dihydrolipoyl dehydrogenase: BGK56_06990; glycine cleavage system T protein (aminomethyltransferase): gcvT.

Further reactions:
2-Oxoglutarate + Thiamin diphosphate => 3-Carboxy-1-hydroxypropyl-ThPP. 2-Oxoglutarate + Thiamin diphosphate <=> 3-Carboxy-1-hydroxypropyl-ThPP + CO2 (R00621, EC 1.2.4.2). Catalysed by 2-oxoglutarate dehydrogenase E1 component: BGK56_18560.
3-Carboxy-1-hydroxypropyl-ThPP + Enzyme N6-(lipoyl)lysine <=> [Dihydrolipoyllysine-residue succinyltransferase] S-succinyldihydrolipoyllysine + Thiamin diphosphate (R03316, EC 1.2.4.2). Catalysed by 2-oxoglutarate dehydrogenase E1 component: BGK56_18560.
[Dihydrolipoyllysine-residue succinyltransferase] S-glutaryldihydrolipoyllysine => Enzyme N6-(dihydrolipoyl)lysine + Glutaryl-CoA. Glutaryl-CoA + Enzyme N6-(dihydrolipoyl)lysine <=> CoA + [Dihydrolipoyllysine-residue succinyltransferase] S-glutaryldihydrolipoyllysine (R02571, EC 2.3.1.61). Catalysed by 2-oxoglutarate dehydrogenase E2 component (dihydrolipoamide succinyltransferase): BGK56_18565.
[Dihydrolipoyllysine-residue succinyltransferase] S-succinyldihydrolipoyllysine => Succinyl-CoA + Enzyme N6-(dihydrolipoyl)lysine. Succinyl-CoA + Enzyme N6-(dihydrolipoyl)lysine <=> CoA + [Dihydrolipoyllysine-residue succinyltransferase] S-succinyldihydrolipoyllysine (R02570, EC 2.3.1.61). Catalysed by 2-oxoglutarate dehydrogenase E2 component (dihydrolipoamide succinyltransferase): BGK56_18565.

Modules complete in this genome:
Glycine cleavage system (M00621)
Pyruvate oxidation, pyruvate => acetyl-CoA (M00307)
Lipoic acid biosynthesis, plants and bacteria, octanoyl-ACP => dihydrolipoyl-E2/H (M00881)
